Pathway: Carbapenem biosynthesis - Lactococcus lactis subsp. cremoris NZ9000
KEGG pathway lln00332
Organism: Lactococcus lactis subsp. cremoris NZ9000 (Prokaryotes > Bacteria > Bacilli > Lactococcus)
The steps and any description are KEGG's general ones. This genome's genes are matched to them by orthology.
Class: Metabolism > Biosynthesis of other secondary metabolites

[Reactions]
  L-Glutamate => L-Glutamyl 5-phosphate. ATP + L-Glutamate <=> ADP + L-Glutamyl 5-phosphate (R00239, EC 2.7.2.11). Catalysed by glutamate 5-kinase: LLNZ_04555.
  L-Glutamyl 5-phosphate => L-Glutamate 5-semialdehyde. L-Glutamate 5-semialdehyde + Orthophosphate + NADP+ <=> L-Glutamyl 5-phosphate + NADPH + H+ (R03313, EC 1.2.1.41). Catalysed by glutamate-5-semialdehyde dehydrogenase: proA (LLNZ_04560).
